modelSCE_Inulinase (edkerk/pcSecYeastSpecies): Reactions with no subsystem (part 101 of 128)
Organism: Saccharomyces cerevisiae S288C
21267 reactions and 874 genes.

- 1090 H2O + 545 ATP + 545 GTP + 13 Ala-tRNA(Ala) + 22 Arg-tRNA(Arg) + 10 Asn-tRNA(Asn) + 18 Asp-tRNA(Asp) + 4 Cys-tRNA(Cys) + 13 Gln-tRNA(Gln) + 22 Glu-tRNA(Glu) + 21 Gly-tRNA(Gly) + 9 His-tRNA(His) + 17 Ile-tRNA(Ile) + 26 Leu-tRNA(Leu) + 10 Lys-tRNA(Lys) + 5 Met-tRNA(Met) + 8 Phe-tRNA(Phe) + 14 Pro-tRNA(Pro) + 15 Ser-tRNA(Ser) + 14 Thr-tRNA(Thr) + 5 Trp-tRNA(Trp) + 10 Tyr-tRNA(Tyr) + 16 Val-tRNA(Val) → 1090 H+ + 1090 phosphate + 545 ADP + 545 GDP + 13 tRNA(Ala) + 22 tRNA(Arg) + 10 tRNA(Asn) + 18 tRNA(Asp) + 4 tRNA(Cys) + 13 tRNA(Gln) + 22 tRNA(Glu) + 21 tRNA(Gly) + 9 tRNA(His) + 17 tRNA(Ile) + 26 tRNA(Leu) + 10 tRNA(Lys) + 5 tRNA(Met) + 8 tRNA(Phe) + 14 tRNA(Pro) + 15 tRNA(Ser) + 14 tRNA(Thr) + 5 tRNA(Trp) + 10 tRNA(Tyr) + 16 tRNA(Val) + YKR043C_peptide in the cytoplasm. r_YKR043C_peptide_translation, no gene assigned.
- 1222 H2O + 611 ATP + 611 GTP + 38 Ala-tRNA(Ala) + 9 Arg-tRNA(Arg) + 14 Asn-tRNA(Asn) + 8 Asp-tRNA(Asp) + 6 Cys-tRNA(Cys) + 12 Gln-tRNA(Gln) + 14 Glu-tRNA(Glu) + 19 Gly-tRNA(Gly) + 8 His-tRNA(His) + 23 Ile-tRNA(Ile) + 25 Leu-tRNA(Leu) + 15 Lys-tRNA(Lys) + 14 Met-tRNA(Met) + 15 Phe-tRNA(Phe) + 14 Pro-tRNA(Pro) + 22 Ser-tRNA(Ser) + 22 Thr-tRNA(Thr) + 5 Trp-tRNA(Trp) + 10 Tyr-tRNA(Tyr) + 12 Val-tRNA(Val) → 1222 H+ + 1222 phosphate + 611 ADP + 611 GDP + 38 tRNA(Ala) + 9 tRNA(Arg) + 14 tRNA(Asn) + 8 tRNA(Asp) + 6 tRNA(Cys) + 12 tRNA(Gln) + 14 tRNA(Glu) + 19 tRNA(Gly) + 8 tRNA(His) + 23 tRNA(Ile) + 25 tRNA(Leu) + 15 tRNA(Lys) + 14 tRNA(Met) + 15 tRNA(Phe) + 14 tRNA(Pro) + 22 tRNA(Ser) + 22 tRNA(Thr) + 5 tRNA(Trp) + 10 tRNA(Tyr) + 12 tRNA(Val) + YKR052C_peptide in the cytoplasm. r_YKR052C_peptide_translation, no gene assigned.
- 1622 H2O + 811 ATP + 811 GTP + 17 Ala-tRNA(Ala) + 21 Arg-tRNA(Arg) + 8 Asn-tRNA(Asn) + 18 Asp-tRNA(Asp) + 11 Cys-tRNA(Cys) + 8 Gln-tRNA(Gln) + 17 Glu-tRNA(Glu) + 24 Gly-tRNA(Gly) + 14 His-tRNA(His) + 22 Ile-tRNA(Ile) + 49 Leu-tRNA(Leu) + 15 Lys-tRNA(Lys) + 10 Met-tRNA(Met) + 27 Phe-tRNA(Phe) + 18 Pro-tRNA(Pro) + 31 Ser-tRNA(Ser) + 26 Thr-tRNA(Thr) + 12 Trp-tRNA(Trp) + 20 Tyr-tRNA(Tyr) + 37 Val-tRNA(Val) → 1622 H+ + 1622 phosphate + 811 ADP + 811 GDP + 17 tRNA(Ala) + 21 tRNA(Arg) + 8 tRNA(Asn) + 18 tRNA(Asp) + 11 tRNA(Cys) + 8 tRNA(Gln) + 17 tRNA(Glu) + 24 tRNA(Gly) + 14 tRNA(His) + 22 tRNA(Ile) + 49 tRNA(Leu) + 15 tRNA(Lys) + 10 tRNA(Met) + 27 tRNA(Phe) + 18 tRNA(Pro) + 31 tRNA(Ser) + 26 tRNA(Thr) + 12 tRNA(Trp) + 20 tRNA(Tyr) + 37 tRNA(Val) + YKR053C_peptide in the cytoplasm. r_YKR053C_peptide_translation, no gene assigned.
- 2470 H2O + 1235 ATP + 1235 GTP + 29 Ala-tRNA(Ala) + 8 Arg-tRNA(Arg) + 57 Asn-tRNA(Asn) + 51 Asp-tRNA(Asp) + 5 Cys-tRNA(Cys) + 32 Gln-tRNA(Gln) + 63 Glu-tRNA(Glu) + 16 Gly-tRNA(Gly) + 10 His-tRNA(His) + 33 Ile-tRNA(Ile) + 46 Leu-tRNA(Leu) + 37 Lys-tRNA(Lys) + 9 Met-tRNA(Met) + 26 Phe-tRNA(Phe) + 35 Pro-tRNA(Pro) + 63 Ser-tRNA(Ser) + 40 Thr-tRNA(Thr) + 8 Trp-tRNA(Trp) + 18 Tyr-tRNA(Tyr) + 31 Val-tRNA(Val) → 2470 H+ + 2470 phosphate + 1235 ADP + 1235 GDP + 29 tRNA(Ala) + 8 tRNA(Arg) + 57 tRNA(Asn) + 51 tRNA(Asp) + 5 tRNA(Cys) + 32 tRNA(Gln) + 63 tRNA(Glu) + 16 tRNA(Gly) + 10 tRNA(His) + 33 tRNA(Ile) + 46 tRNA(Leu) + 37 tRNA(Lys) + 9 tRNA(Met) + 26 tRNA(Phe) + 35 tRNA(Pro) + 63 tRNA(Ser) + 40 tRNA(Thr) + 8 tRNA(Trp) + 18 tRNA(Tyr) + 31 tRNA(Val) + YKR058W_peptide in the cytoplasm. r_YKR058W_peptide_translation, no gene assigned.
- 1706 H2O + 853 ATP + 853 GTP + 17 Ala-tRNA(Ala) + 27 Arg-tRNA(Arg) + 26 Asn-tRNA(Asn) + 28 Asp-tRNA(Asp) + 10 Cys-tRNA(Cys) + 15 Gln-tRNA(Gln) + 30 Glu-tRNA(Glu) + 19 Gly-tRNA(Gly) + 7 His-tRNA(His) + 20 Ile-tRNA(Ile) + 41 Leu-tRNA(Leu) + 23 Lys-tRNA(Lys) + 12 Met-tRNA(Met) + 36 Phe-tRNA(Phe) + 14 Pro-tRNA(Pro) + 32 Ser-tRNA(Ser) + 17 Thr-tRNA(Thr) + 10 Trp-tRNA(Trp) + 26 Tyr-tRNA(Tyr) + 16 Val-tRNA(Val) → 1706 H+ + 1706 phosphate + 853 ADP + 853 GDP + 17 tRNA(Ala) + 27 tRNA(Arg) + 26 tRNA(Asn) + 28 tRNA(Asp) + 10 tRNA(Cys) + 15 tRNA(Gln) + 30 tRNA(Glu) + 19 tRNA(Gly) + 7 tRNA(His) + 20 tRNA(Ile) + 41 tRNA(Leu) + 23 tRNA(Lys) + 12 tRNA(Met) + 36 tRNA(Phe) + 14 tRNA(Pro) + 32 tRNA(Ser) + 17 tRNA(Thr) + 10 tRNA(Trp) + 26 tRNA(Tyr) + 16 tRNA(Val) + YKR061W_peptide in the cytoplasm. r_YKR061W_peptide_translation, no gene assigned.
- 1450 H2O + 725 ATP + 725 GTP + 33 Ala-tRNA(Ala) + 14 Arg-tRNA(Arg) + 23 Asn-tRNA(Asn) + 25 Asp-tRNA(Asp) + Cys-tRNA(Cys) + 11 Gln-tRNA(Gln) + 20 Glu-tRNA(Glu) + 30 Gly-tRNA(Gly) + 8 His-tRNA(His) + 9 Ile-tRNA(Ile) + 31 Leu-tRNA(Leu) + 26 Lys-tRNA(Lys) + 7 Met-tRNA(Met) + 20 Phe-tRNA(Phe) + 18 Pro-tRNA(Pro) + 26 Ser-tRNA(Ser) + 20 Thr-tRNA(Thr) + 9 Trp-tRNA(Trp) + 16 Tyr-tRNA(Tyr) + 15 Val-tRNA(Val) → 1450 H+ + 1450 phosphate + 725 ADP + 725 GDP + 33 tRNA(Ala) + 14 tRNA(Arg) + 23 tRNA(Asn) + 25 tRNA(Asp) + tRNA(Cys) + 11 tRNA(Gln) + 20 tRNA(Glu) + 30 tRNA(Gly) + 8 tRNA(His) + 9 tRNA(Ile) + 31 tRNA(Leu) + 26 tRNA(Lys) + 7 tRNA(Met) + 20 tRNA(Phe) + 18 tRNA(Pro) + 26 tRNA(Ser) + 20 tRNA(Thr) + 9 tRNA(Trp) + 16 tRNA(Tyr) + 15 tRNA(Val) + YKR066C_peptide in the cytoplasm. r_YKR066C_peptide_translation, no gene assigned.
- 2978 H2O + 1489 ATP + 1489 GTP + 47 Ala-tRNA(Ala) + 41 Arg-tRNA(Arg) + 32 Asn-tRNA(Asn) + 36 Asp-tRNA(Asp) + 8 Cys-tRNA(Cys) + 19 Gln-tRNA(Gln) + 37 Glu-tRNA(Glu) + 34 Gly-tRNA(Gly) + 16 His-tRNA(His) + 57 Ile-tRNA(Ile) + 72 Leu-tRNA(Leu) + 61 Lys-tRNA(Lys) + 11 Met-tRNA(Met) + 39 Phe-tRNA(Phe) + 41 Pro-tRNA(Pro) + 68 Ser-tRNA(Ser) + 39 Thr-tRNA(Thr) + 4 Trp-tRNA(Trp) + 27 Tyr-tRNA(Tyr) + 55 Val-tRNA(Val) → 2978 H+ + 2978 phosphate + 1489 ADP + 1489 GDP + 47 tRNA(Ala) + 41 tRNA(Arg) + 32 tRNA(Asn) + 36 tRNA(Asp) + 8 tRNA(Cys) + 19 tRNA(Gln) + 37 tRNA(Glu) + 34 tRNA(Gly) + 16 tRNA(His) + 57 tRNA(Ile) + 72 tRNA(Leu) + 61 tRNA(Lys) + 11 tRNA(Met) + 39 tRNA(Phe) + 41 tRNA(Pro) + 68 tRNA(Ser) + 39 tRNA(Thr) + 4 tRNA(Trp) + 27 tRNA(Tyr) + 55 tRNA(Val) + YKR067W_peptide in the cytoplasm. r_YKR067W_peptide_translation, no gene assigned.
- 2378 H2O + 1189 ATP + 1189 GTP + 25 Ala-tRNA(Ala) + 29 Arg-tRNA(Arg) + 23 Asn-tRNA(Asn) + 32 Asp-tRNA(Asp) + 7 Cys-tRNA(Cys) + 22 Gln-tRNA(Gln) + 44 Glu-tRNA(Glu) + 44 Gly-tRNA(Gly) + 10 His-tRNA(His) + 45 Ile-tRNA(Ile) + 62 Leu-tRNA(Leu) + 42 Lys-tRNA(Lys) + 10 Met-tRNA(Met) + 27 Phe-tRNA(Phe) + 34 Pro-tRNA(Pro) + 39 Ser-tRNA(Ser) + 35 Thr-tRNA(Thr) + 6 Trp-tRNA(Trp) + 10 Tyr-tRNA(Tyr) + 48 Val-tRNA(Val) → 2378 H+ + 2378 phosphate + 1189 ADP + 1189 GDP + 25 tRNA(Ala) + 29 tRNA(Arg) + 23 tRNA(Asn) + 32 tRNA(Asp) + 7 tRNA(Cys) + 22 tRNA(Gln) + 44 tRNA(Glu) + 44 tRNA(Gly) + 10 tRNA(His) + 45 tRNA(Ile) + 62 tRNA(Leu) + 42 tRNA(Lys) + 10 tRNA(Met) + 27 tRNA(Phe) + 34 tRNA(Pro) + 39 tRNA(Ser) + 35 tRNA(Thr) + 6 tRNA(Trp) + 10 tRNA(Tyr) + 48 tRNA(Val) + YKR069W_peptide in the cytoplasm. r_YKR069W_peptide_translation, no gene assigned.
- 2254 H2O + 1127 ATP + 1127 GTP + 28 Ala-tRNA(Ala) + 18 Arg-tRNA(Arg) + 35 Asn-tRNA(Asn) + 64 Asp-tRNA(Asp) + 3 Cys-tRNA(Cys) + 28 Gln-tRNA(Gln) + 39 Glu-tRNA(Glu) + 23 Gly-tRNA(Gly) + 8 His-tRNA(His) + 37 Ile-tRNA(Ile) + 35 Leu-tRNA(Leu) + 45 Lys-tRNA(Lys) + 17 Met-tRNA(Met) + 8 Phe-tRNA(Phe) + 37 Pro-tRNA(Pro) + 49 Ser-tRNA(Ser) + 45 Thr-tRNA(Thr) + 7 Trp-tRNA(Trp) + 6 Tyr-tRNA(Tyr) + 31 Val-tRNA(Val) → 2254 H+ + 2254 phosphate + 1127 ADP + 1127 GDP + 28 tRNA(Ala) + 18 tRNA(Arg) + 35 tRNA(Asn) + 64 tRNA(Asp) + 3 tRNA(Cys) + 28 tRNA(Gln) + 39 tRNA(Glu) + 23 tRNA(Gly) + 8 tRNA(His) + 37 tRNA(Ile) + 35 tRNA(Leu) + 45 tRNA(Lys) + 17 tRNA(Met) + 8 tRNA(Phe) + 37 tRNA(Pro) + 49 tRNA(Ser) + 45 tRNA(Thr) + 7 tRNA(Trp) + 6 tRNA(Tyr) + 31 tRNA(Val) + YKR072C_peptide in the cytoplasm. r_YKR072C_peptide_translation, no gene assigned.
- 1486 H2O + 743 ATP + 743 GTP + 19 Ala-tRNA(Ala) + 20 Arg-tRNA(Arg) + 15 Asn-tRNA(Asn) + 29 Asp-tRNA(Asp) + 3 Cys-tRNA(Cys) + 12 Gln-tRNA(Gln) + 23 Glu-tRNA(Glu) + 17 Gly-tRNA(Gly) + 14 His-tRNA(His) + 23 Ile-tRNA(Ile) + 27 Leu-tRNA(Leu) + 28 Lys-tRNA(Lys) + 4 Met-tRNA(Met) + 20 Phe-tRNA(Phe) + 14 Pro-tRNA(Pro) + 27 Ser-tRNA(Ser) + 23 Thr-tRNA(Thr) + 10 Trp-tRNA(Trp) + 20 Tyr-tRNA(Tyr) + 23 Val-tRNA(Val) → 1486 H+ + 1486 phosphate + 743 ADP + 743 GDP + 19 tRNA(Ala) + 20 tRNA(Arg) + 15 tRNA(Asn) + 29 tRNA(Asp) + 3 tRNA(Cys) + 12 tRNA(Gln) + 23 tRNA(Glu) + 17 tRNA(Gly) + 14 tRNA(His) + 23 tRNA(Ile) + 27 tRNA(Leu) + 28 tRNA(Lys) + 4 tRNA(Met) + 20 tRNA(Phe) + 14 tRNA(Pro) + 27 tRNA(Ser) + 23 tRNA(Thr) + 10 tRNA(Trp) + 20 tRNA(Tyr) + 23 tRNA(Val) + YKR076W_peptide in the cytoplasm. r_YKR076W_peptide_translation, no gene assigned.
- 1286 H2O + 643 ATP + 643 GTP + 18 Ala-tRNA(Ala) + 12 Arg-tRNA(Arg) + 26 Asn-tRNA(Asn) + 17 Asp-tRNA(Asp) + 6 Cys-tRNA(Cys) + 9 Gln-tRNA(Gln) + 24 Glu-tRNA(Glu) + 18 Gly-tRNA(Gly) + 5 His-tRNA(His) + 19 Ile-tRNA(Ile) + 33 Leu-tRNA(Leu) + 28 Lys-tRNA(Lys) + 8 Met-tRNA(Met) + 11 Phe-tRNA(Phe) + 11 Pro-tRNA(Pro) + 16 Ser-tRNA(Ser) + 15 Thr-tRNA(Thr) + Trp-tRNA(Trp) + 16 Tyr-tRNA(Tyr) + 28 Val-tRNA(Val) → 1286 H+ + 1286 phosphate + 643 ADP + 643 GDP + 18 tRNA(Ala) + 12 tRNA(Arg) + 26 tRNA(Asn) + 17 tRNA(Asp) + 6 tRNA(Cys) + 9 tRNA(Gln) + 24 tRNA(Glu) + 18 tRNA(Gly) + 5 tRNA(His) + 19 tRNA(Ile) + 33 tRNA(Leu) + 28 tRNA(Lys) + 8 tRNA(Met) + 11 tRNA(Phe) + 11 tRNA(Pro) + 16 tRNA(Ser) + 15 tRNA(Thr) + tRNA(Trp) + 16 tRNA(Tyr) + 28 tRNA(Val) + YKR080W_peptide in the cytoplasm. r_YKR080W_peptide_translation, no gene assigned.
- 3646 H2O + 1823 ATP + 1823 GTP + 38 Ala-tRNA(Ala) + 51 Arg-tRNA(Arg) + 57 Asn-tRNA(Asn) + 53 Asp-tRNA(Asp) + 9 Cys-tRNA(Cys) + 30 Gln-tRNA(Gln) + 57 Glu-tRNA(Glu) + 46 Gly-tRNA(Gly) + 23 His-tRNA(His) + 62 Ile-tRNA(Ile) + 96 Leu-tRNA(Leu) + 62 Lys-tRNA(Lys) + 23 Met-tRNA(Met) + 37 Phe-tRNA(Phe) + 41 Pro-tRNA(Pro) + 103 Ser-tRNA(Ser) + 56 Thr-tRNA(Thr) + 8 Trp-tRNA(Trp) + 22 Tyr-tRNA(Tyr) + 37 Val-tRNA(Val) → 3646 H+ + 3646 phosphate + 1823 ADP + 1823 GDP + 38 tRNA(Ala) + 51 tRNA(Arg) + 57 tRNA(Asn) + 53 tRNA(Asp) + 9 tRNA(Cys) + 30 tRNA(Gln) + 57 tRNA(Glu) + 46 tRNA(Gly) + 23 tRNA(His) + 62 tRNA(Ile) + 96 tRNA(Leu) + 62 tRNA(Lys) + 23 tRNA(Met) + 37 tRNA(Phe) + 41 tRNA(Pro) + 103 tRNA(Ser) + 56 tRNA(Thr) + 8 tRNA(Trp) + 22 tRNA(Tyr) + 37 tRNA(Val) + YKR089C_peptide in the cytoplasm. r_YKR089C_peptide_translation, no gene assigned.
- 2410 H2O + 1205 ATP + 1205 GTP + 45 Ala-tRNA(Ala) + 13 Arg-tRNA(Arg) + 25 Asn-tRNA(Asn) + 26 Asp-tRNA(Asp) + 12 Cys-tRNA(Cys) + 17 Gln-tRNA(Gln) + 34 Glu-tRNA(Glu) + 36 Gly-tRNA(Gly) + 8 His-tRNA(His) + 54 Ile-tRNA(Ile) + 43 Leu-tRNA(Leu) + 34 Lys-tRNA(Lys) + 19 Met-tRNA(Met) + 51 Phe-tRNA(Phe) + 34 Pro-tRNA(Pro) + 44 Ser-tRNA(Ser) + 32 Thr-tRNA(Thr) + 13 Trp-tRNA(Trp) + 29 Tyr-tRNA(Tyr) + 33 Val-tRNA(Val) → 2410 H+ + 2410 phosphate + 1205 ADP + 1205 GDP + 45 tRNA(Ala) + 13 tRNA(Arg) + 25 tRNA(Asn) + 26 tRNA(Asp) + 12 tRNA(Cys) + 17 tRNA(Gln) + 34 tRNA(Glu) + 36 tRNA(Gly) + 8 tRNA(His) + 54 tRNA(Ile) + 43 tRNA(Leu) + 34 tRNA(Lys) + 19 tRNA(Met) + 51 tRNA(Phe) + 34 tRNA(Pro) + 44 tRNA(Ser) + 32 tRNA(Thr) + 13 tRNA(Trp) + 29 tRNA(Tyr) + 33 tRNA(Val) + YKR093W_peptide in the cytoplasm. r_YKR093W_peptide_translation, no gene assigned.
- 2202 H2O + 1101 ATP + 1101 GTP + 43 Ala-tRNA(Ala) + 21 Arg-tRNA(Arg) + 27 Asn-tRNA(Asn) + 27 Asp-tRNA(Asp) + 10 Cys-tRNA(Cys) + 15 Gln-tRNA(Gln) + 36 Glu-tRNA(Glu) + 36 Gly-tRNA(Gly) + 16 His-tRNA(His) + 36 Ile-tRNA(Ile) + 40 Leu-tRNA(Leu) + 32 Lys-tRNA(Lys) + 15 Met-tRNA(Met) + 21 Phe-tRNA(Phe) + 31 Pro-tRNA(Pro) + 42 Ser-tRNA(Ser) + 39 Thr-tRNA(Thr) + 8 Trp-tRNA(Trp) + 22 Tyr-tRNA(Tyr) + 33 Val-tRNA(Val) → 2202 H+ + 2202 phosphate + 1101 ADP + 1101 GDP + 43 tRNA(Ala) + 21 tRNA(Arg) + 27 tRNA(Asn) + 27 tRNA(Asp) + 10 tRNA(Cys) + 15 tRNA(Gln) + 36 tRNA(Glu) + 36 tRNA(Gly) + 16 tRNA(His) + 36 tRNA(Ile) + 40 tRNA(Leu) + 32 tRNA(Lys) + 15 tRNA(Met) + 21 tRNA(Phe) + 31 tRNA(Pro) + 42 tRNA(Ser) + 39 tRNA(Thr) + 8 tRNA(Trp) + 22 tRNA(Tyr) + 33 tRNA(Val) + YKR097W_peptide in the cytoplasm. r_YKR097W_peptide_translation, no gene assigned.
- 3034 H2O + 1517 ATP + 1517 GTP + 32 Ala-tRNA(Ala) + 38 Arg-tRNA(Arg) + 44 Asn-tRNA(Asn) + 57 Asp-tRNA(Asp) + 10 Cys-tRNA(Cys) + 28 Gln-tRNA(Gln) + 54 Glu-tRNA(Glu) + 41 Gly-tRNA(Gly) + 9 His-tRNA(His) + 60 Ile-tRNA(Ile) + 91 Leu-tRNA(Leu) + 57 Lys-tRNA(Lys) + 12 Met-tRNA(Met) + 22 Phe-tRNA(Phe) + 34 Pro-tRNA(Pro) + 59 Ser-tRNA(Ser) + 43 Thr-tRNA(Thr) + Trp-tRNA(Trp) + 22 Tyr-tRNA(Tyr) + 44 Val-tRNA(Val) → 3034 H+ + 3034 phosphate + 1517 ADP + 1517 GDP + 32 tRNA(Ala) + 38 tRNA(Arg) + 44 tRNA(Asn) + 57 tRNA(Asp) + 10 tRNA(Cys) + 28 tRNA(Gln) + 54 tRNA(Glu) + 41 tRNA(Gly) + 9 tRNA(His) + 60 tRNA(Ile) + 91 tRNA(Leu) + 57 tRNA(Lys) + 12 tRNA(Met) + 22 tRNA(Phe) + 34 tRNA(Pro) + 59 tRNA(Ser) + 43 tRNA(Thr) + tRNA(Trp) + 22 tRNA(Tyr) + 44 tRNA(Val) + YLL001W_peptide in the cytoplasm. r_YLL001W_peptide_translation, no gene assigned.
- 2298 H2O + 1149 ATP + 1149 GTP + 27 Ala-tRNA(Ala) + 23 Arg-tRNA(Arg) + 37 Asn-tRNA(Asn) + 34 Asp-tRNA(Asp) + 7 Cys-tRNA(Cys) + 14 Gln-tRNA(Gln) + 38 Glu-tRNA(Glu) + 23 Gly-tRNA(Gly) + 21 His-tRNA(His) + 31 Ile-tRNA(Ile) + 58 Leu-tRNA(Leu) + 40 Lys-tRNA(Lys) + 12 Met-tRNA(Met) + 39 Phe-tRNA(Phe) + 23 Pro-tRNA(Pro) + 41 Ser-tRNA(Ser) + 30 Thr-tRNA(Thr) + 13 Trp-tRNA(Trp) + 21 Tyr-tRNA(Tyr) + 42 Val-tRNA(Val) → 2298 H+ + 2298 phosphate + 1149 ADP + 1149 GDP + 27 tRNA(Ala) + 23 tRNA(Arg) + 37 tRNA(Asn) + 34 tRNA(Asp) + 7 tRNA(Cys) + 14 tRNA(Gln) + 38 tRNA(Glu) + 23 tRNA(Gly) + 21 tRNA(His) + 31 tRNA(Ile) + 58 tRNA(Leu) + 40 tRNA(Lys) + 12 tRNA(Met) + 39 tRNA(Phe) + 23 tRNA(Pro) + 41 tRNA(Ser) + 30 tRNA(Thr) + 13 tRNA(Trp) + 21 tRNA(Tyr) + 42 tRNA(Val) + YLL012W_peptide in the cytoplasm. r_YLL012W_peptide_translation, no gene assigned.
- 6242 H2O + 3121 ATP + 3121 GTP + 77 Ala-tRNA(Ala) + 72 Arg-tRNA(Arg) + 87 Asn-tRNA(Asn) + 72 Asp-tRNA(Asp) + 17 Cys-tRNA(Cys) + 45 Gln-tRNA(Gln) + 94 Glu-tRNA(Glu) + 73 Gly-tRNA(Gly) + 16 His-tRNA(His) + 139 Ile-tRNA(Ile) + 186 Leu-tRNA(Leu) + 96 Lys-tRNA(Lys) + 40 Met-tRNA(Met) + 76 Phe-tRNA(Phe) + 57 Pro-tRNA(Pro) + 146 Ser-tRNA(Ser) + 81 Thr-tRNA(Thr) + 20 Trp-tRNA(Trp) + 61 Tyr-tRNA(Tyr) + 105 Val-tRNA(Val) → 6242 H+ + 6242 phosphate + 3121 ADP + 3121 GDP + 77 tRNA(Ala) + 72 tRNA(Arg) + 87 tRNA(Asn) + 72 tRNA(Asp) + 17 tRNA(Cys) + 45 tRNA(Gln) + 94 tRNA(Glu) + 73 tRNA(Gly) + 16 tRNA(His) + 139 tRNA(Ile) + 186 tRNA(Leu) + 96 tRNA(Lys) + 40 tRNA(Met) + 76 tRNA(Phe) + 57 tRNA(Pro) + 146 tRNA(Ser) + 81 tRNA(Thr) + 20 tRNA(Trp) + 61 tRNA(Tyr) + 105 tRNA(Val) + YLL015W_peptide in the cytoplasm. r_YLL015W_peptide_translation, no gene assigned.
- 2234 H2O + 1117 ATP + 1117 GTP + 43 Ala-tRNA(Ala) + 36 Arg-tRNA(Arg) + 16 Asn-tRNA(Asn) + 33 Asp-tRNA(Asp) + 3 Cys-tRNA(Cys) + 23 Gln-tRNA(Gln) + 57 Glu-tRNA(Glu) + 32 Gly-tRNA(Gly) + 12 His-tRNA(His) + 28 Ile-tRNA(Ile) + 56 Leu-tRNA(Leu) + 48 Lys-tRNA(Lys) + 12 Met-tRNA(Met) + 28 Phe-tRNA(Phe) + 26 Pro-tRNA(Pro) + 28 Ser-tRNA(Ser) + 25 Thr-tRNA(Thr) + Trp-tRNA(Trp) + 18 Tyr-tRNA(Tyr) + 33 Val-tRNA(Val) → 2234 H+ + 2234 phosphate + 1117 ADP + 1117 GDP + 43 tRNA(Ala) + 36 tRNA(Arg) + 16 tRNA(Asn) + 33 tRNA(Asp) + 3 tRNA(Cys) + 23 tRNA(Gln) + 57 tRNA(Glu) + 32 tRNA(Gly) + 12 tRNA(His) + 28 tRNA(Ile) + 56 tRNA(Leu) + 48 tRNA(Lys) + 12 tRNA(Met) + 28 tRNA(Phe) + 26 tRNA(Pro) + 28 tRNA(Ser) + 25 tRNA(Thr) + tRNA(Trp) + 18 tRNA(Tyr) + 33 tRNA(Val) + YLL018C_peptide in the cytoplasm. r_YLL018C_peptide_translation, no gene assigned.
- 398 H2O + 199 ATP + 199 GTP + 5 Ala-tRNA(Ala) + 5 Arg-tRNA(Arg) + 7 Asn-tRNA(Asn) + 9 Asp-tRNA(Asp) + 4 Cys-tRNA(Cys) + 4 Gln-tRNA(Gln) + 6 Glu-tRNA(Glu) + 7 Gly-tRNA(Gly) + 3 His-tRNA(His) + Ile-tRNA(Ile) + 11 Leu-tRNA(Leu) + 6 Lys-tRNA(Lys) + 7 Met-tRNA(Met) + Phe-tRNA(Phe) + 7 Pro-tRNA(Pro) + 6 Ser-tRNA(Ser) + 4 Thr-tRNA(Thr) + Trp-tRNA(Trp) + 4 Tyr-tRNA(Tyr) + Val-tRNA(Val) → 398 H+ + 398 phosphate + 199 ADP + 199 GDP + 5 tRNA(Ala) + 5 tRNA(Arg) + 7 tRNA(Asn) + 9 tRNA(Asp) + 4 tRNA(Cys) + 4 tRNA(Gln) + 6 tRNA(Glu) + 7 tRNA(Gly) + 3 tRNA(His) + tRNA(Ile) + 11 tRNA(Leu) + 6 tRNA(Lys) + 7 tRNA(Met) + tRNA(Phe) + 7 tRNA(Pro) + 6 tRNA(Ser) + 4 tRNA(Thr) + tRNA(Trp) + 4 tRNA(Tyr) + tRNA(Val) + YLL018C_A_peptide in the cytoplasm. r_YLL018C_A_peptide_translation, no gene assigned.
- 2350 H2O + 1175 ATP + 1175 GTP + 59 Ala-tRNA(Ala) + 20 Arg-tRNA(Arg) + 19 Asn-tRNA(Asn) + 18 Asp-tRNA(Asp) + 12 Cys-tRNA(Cys) + 8 Gln-tRNA(Gln) + 26 Glu-tRNA(Glu) + 48 Gly-tRNA(Gly) + 11 His-tRNA(His) + 43 Ile-tRNA(Ile) + 58 Leu-tRNA(Leu) + 21 Lys-tRNA(Lys) + 22 Met-tRNA(Met) + 40 Phe-tRNA(Phe) + 33 Pro-tRNA(Pro) + 35 Ser-tRNA(Ser) + 33 Thr-tRNA(Thr) + 9 Trp-tRNA(Trp) + 26 Tyr-tRNA(Tyr) + 46 Val-tRNA(Val) → 2350 H+ + 2350 phosphate + 1175 ADP + 1175 GDP + 59 tRNA(Ala) + 20 tRNA(Arg) + 19 tRNA(Asn) + 18 tRNA(Asp) + 12 tRNA(Cys) + 8 tRNA(Gln) + 26 tRNA(Glu) + 48 tRNA(Gly) + 11 tRNA(His) + 43 tRNA(Ile) + 58 tRNA(Leu) + 21 tRNA(Lys) + 22 tRNA(Met) + 40 tRNA(Phe) + 33 tRNA(Pro) + 35 tRNA(Ser) + 33 tRNA(Thr) + 9 tRNA(Trp) + 26 tRNA(Tyr) + 46 tRNA(Val) + YLL028W_peptide in the cytoplasm. r_YLL028W_peptide_translation, no gene assigned.
- 4074 H2O + 2037 ATP + 2037 GTP + 50 Ala-tRNA(Ala) + 28 Arg-tRNA(Arg) + 56 Asn-tRNA(Asn) + 53 Asp-tRNA(Asp) + 12 Cys-tRNA(Cys) + 35 Gln-tRNA(Gln) + 34 Glu-tRNA(Glu) + 52 Gly-tRNA(Gly) + 30 His-tRNA(His) + 107 Ile-tRNA(Ile) + 131 Leu-tRNA(Leu) + 46 Lys-tRNA(Lys) + 23 Met-tRNA(Met) + 71 Phe-tRNA(Phe) + 38 Pro-tRNA(Pro) + 77 Ser-tRNA(Ser) + 68 Thr-tRNA(Thr) + 22 Trp-tRNA(Trp) + 32 Tyr-tRNA(Tyr) + 53 Val-tRNA(Val) → 4074 H+ + 4074 phosphate + 2037 ADP + 2037 GDP + 50 tRNA(Ala) + 28 tRNA(Arg) + 56 tRNA(Asn) + 53 tRNA(Asp) + 12 tRNA(Cys) + 35 tRNA(Gln) + 34 tRNA(Glu) + 52 tRNA(Gly) + 30 tRNA(His) + 107 tRNA(Ile) + 131 tRNA(Leu) + 46 tRNA(Lys) + 23 tRNA(Met) + 71 tRNA(Phe) + 38 tRNA(Pro) + 77 tRNA(Ser) + 68 tRNA(Thr) + 22 tRNA(Trp) + 32 tRNA(Tyr) + 53 tRNA(Val) + YLL031C_peptide in the cytoplasm. r_YLL031C_peptide_translation, no gene assigned.
- 1070 H2O + 535 ATP + 535 GTP + 19 Ala-tRNA(Ala) + 15 Arg-tRNA(Arg) + 12 Asn-tRNA(Asn) + 14 Asp-tRNA(Asp) + 15 Cys-tRNA(Cys) + 14 Gln-tRNA(Gln) + 9 Glu-tRNA(Glu) + 11 Gly-tRNA(Gly) + 4 His-tRNA(His) + 14 Ile-tRNA(Ile) + 29 Leu-tRNA(Leu) + 21 Lys-tRNA(Lys) + 10 Met-tRNA(Met) + 7 Phe-tRNA(Phe) + 14 Pro-tRNA(Pro) + 17 Ser-tRNA(Ser) + 18 Thr-tRNA(Thr) + 4 Trp-tRNA(Trp) + 11 Tyr-tRNA(Tyr) + 9 Val-tRNA(Val) → 1070 H+ + 1070 phosphate + 535 ADP + 535 GDP + 19 tRNA(Ala) + 15 tRNA(Arg) + 12 tRNA(Asn) + 14 tRNA(Asp) + 15 tRNA(Cys) + 14 tRNA(Gln) + 9 tRNA(Glu) + 11 tRNA(Gly) + 4 tRNA(His) + 14 tRNA(Ile) + 29 tRNA(Leu) + 21 tRNA(Lys) + 10 tRNA(Met) + 7 tRNA(Phe) + 14 tRNA(Pro) + 17 tRNA(Ser) + 18 tRNA(Thr) + 4 tRNA(Trp) + 11 tRNA(Tyr) + 9 tRNA(Val) + YLL041C_peptide in the cytoplasm. r_YLL041C_peptide_translation, no gene assigned.
- 2682 H2O + 1341 ATP + 1341 GTP + 51 Ala-tRNA(Ala) + 29 Arg-tRNA(Arg) + 55 Asn-tRNA(Asn) + 35 Asp-tRNA(Asp) + 6 Cys-tRNA(Cys) + 25 Gln-tRNA(Gln) + 28 Glu-tRNA(Glu) + 49 Gly-tRNA(Gly) + 18 His-tRNA(His) + 29 Ile-tRNA(Ile) + 41 Leu-tRNA(Leu) + 29 Lys-tRNA(Lys) + 23 Met-tRNA(Met) + 32 Phe-tRNA(Phe) + 34 Pro-tRNA(Pro) + 69 Ser-tRNA(Ser) + 43 Thr-tRNA(Thr) + 10 Trp-tRNA(Trp) + 25 Tyr-tRNA(Tyr) + 39 Val-tRNA(Val) → 2682 H+ + 2682 phosphate + 1341 ADP + 1341 GDP + 51 tRNA(Ala) + 29 tRNA(Arg) + 55 tRNA(Asn) + 35 tRNA(Asp) + 6 tRNA(Cys) + 25 tRNA(Gln) + 28 tRNA(Glu) + 49 tRNA(Gly) + 18 tRNA(His) + 29 tRNA(Ile) + 41 tRNA(Leu) + 29 tRNA(Lys) + 23 tRNA(Met) + 32 tRNA(Phe) + 34 tRNA(Pro) + 69 tRNA(Ser) + 43 tRNA(Thr) + 10 tRNA(Trp) + 25 tRNA(Tyr) + 39 tRNA(Val) + YLL043W_peptide in the cytoplasm. r_YLL043W_peptide_translation, no gene assigned.
- 6650 H2O + 3325 ATP + 3325 GTP + 105 Ala-tRNA(Ala) + 76 Arg-tRNA(Arg) + 96 Asn-tRNA(Asn) + 78 Asp-tRNA(Asp) + 15 Cys-tRNA(Cys) + 59 Gln-tRNA(Gln) + 93 Glu-tRNA(Glu) + 78 Gly-tRNA(Gly) + 29 His-tRNA(His) + 152 Ile-tRNA(Ile) + 185 Leu-tRNA(Leu) + 101 Lys-tRNA(Lys) + 30 Met-tRNA(Met) + 98 Phe-tRNA(Phe) + 49 Pro-tRNA(Pro) + 142 Ser-tRNA(Ser) + 81 Thr-tRNA(Thr) + 27 Trp-tRNA(Trp) + 63 Tyr-tRNA(Tyr) + 105 Val-tRNA(Val) → 6650 H+ + 6650 phosphate + 3325 ADP + 3325 GDP + 105 tRNA(Ala) + 76 tRNA(Arg) + 96 tRNA(Asn) + 78 tRNA(Asp) + 15 tRNA(Cys) + 59 tRNA(Gln) + 93 tRNA(Glu) + 78 tRNA(Gly) + 29 tRNA(His) + 152 tRNA(Ile) + 185 tRNA(Leu) + 101 tRNA(Lys) + 30 tRNA(Met) + 98 tRNA(Phe) + 49 tRNA(Pro) + 142 tRNA(Ser) + 81 tRNA(Thr) + 27 tRNA(Trp) + 63 tRNA(Tyr) + 105 tRNA(Val) + YLL048C_peptide in the cytoplasm. r_YLL048C_peptide_translation, no gene assigned.
- 2854 H2O + 1427 ATP + 1427 GTP + 37 Ala-tRNA(Ala) + 28 Arg-tRNA(Arg) + 45 Asn-tRNA(Asn) + 25 Asp-tRNA(Asp) + 13 Cys-tRNA(Cys) + 16 Gln-tRNA(Gln) + 26 Glu-tRNA(Glu) + 31 Gly-tRNA(Gly) + 29 His-tRNA(His) + 67 Ile-tRNA(Ile) + 83 Leu-tRNA(Leu) + 38 Lys-tRNA(Lys) + 9 Met-tRNA(Met) + 55 Phe-tRNA(Phe) + 28 Pro-tRNA(Pro) + 62 Ser-tRNA(Ser) + 35 Thr-tRNA(Thr) + 15 Trp-tRNA(Trp) + 31 Tyr-tRNA(Tyr) + 40 Val-tRNA(Val) → 2854 H+ + 2854 phosphate + 1427 ADP + 1427 GDP + 37 tRNA(Ala) + 28 tRNA(Arg) + 45 tRNA(Asn) + 25 tRNA(Asp) + 13 tRNA(Cys) + 16 tRNA(Gln) + 26 tRNA(Glu) + 31 tRNA(Gly) + 29 tRNA(His) + 67 tRNA(Ile) + 83 tRNA(Leu) + 38 tRNA(Lys) + 9 tRNA(Met) + 55 tRNA(Phe) + 28 tRNA(Pro) + 62 tRNA(Ser) + 35 tRNA(Thr) + 15 tRNA(Trp) + 31 tRNA(Tyr) + 40 tRNA(Val) + YLL051C_peptide in the cytoplasm. r_YLL051C_peptide_translation, no gene assigned.
- 602 H2O + 301 ATP + 301 GTP + 7 Ala-tRNA(Ala) + 5 Arg-tRNA(Arg) + 8 Asn-tRNA(Asn) + 9 Asp-tRNA(Asp) + 8 Cys-tRNA(Cys) + 4 Gln-tRNA(Gln) + 8 Glu-tRNA(Glu) + 10 Gly-tRNA(Gly) + 7 His-tRNA(His) + 8 Ile-tRNA(Ile) + 9 Leu-tRNA(Leu) + 2 Lys-tRNA(Lys) + 6 Met-tRNA(Met) + 13 Phe-tRNA(Phe) + 7 Pro-tRNA(Pro) + 14 Ser-tRNA(Ser) + 7 Thr-tRNA(Thr) + 7 Trp-tRNA(Trp) + 2 Tyr-tRNA(Tyr) + 9 Val-tRNA(Val) → 602 H+ + 602 phosphate + 301 ADP + 301 GDP + 7 tRNA(Ala) + 5 tRNA(Arg) + 8 tRNA(Asn) + 9 tRNA(Asp) + 8 tRNA(Cys) + 4 tRNA(Gln) + 8 tRNA(Glu) + 10 tRNA(Gly) + 7 tRNA(His) + 8 tRNA(Ile) + 9 tRNA(Leu) + 2 tRNA(Lys) + 6 tRNA(Met) + 13 tRNA(Phe) + 7 tRNA(Pro) + 14 tRNA(Ser) + 7 tRNA(Thr) + 7 tRNA(Trp) + 2 tRNA(Tyr) + 9 tRNA(Val) + YLL052C_peptide in the cytoplasm. r_YLL052C_peptide_translation, no gene assigned.
- 614 H2O + 307 ATP + 307 GTP + 23 Ala-tRNA(Ala) + 5 Arg-tRNA(Arg) + 4 Asn-tRNA(Asn) + 2 Asp-tRNA(Asp) + 2 Cys-tRNA(Cys) + 4 Gln-tRNA(Gln) + 5 Glu-tRNA(Glu) + 15 Gly-tRNA(Gly) + 3 His-tRNA(His) + 7 Ile-tRNA(Ile) + 18 Leu-tRNA(Leu) + 5 Lys-tRNA(Lys) + 9 Met-tRNA(Met) + 8 Phe-tRNA(Phe) + 6 Pro-tRNA(Pro) + 7 Ser-tRNA(Ser) + 11 Thr-tRNA(Thr) + 5 Trp-tRNA(Trp) + 6 Tyr-tRNA(Tyr) + 8 Val-tRNA(Val) → 614 H+ + 614 phosphate + 307 ADP + 307 GDP + 23 tRNA(Ala) + 5 tRNA(Arg) + 4 tRNA(Asn) + 2 tRNA(Asp) + 2 tRNA(Cys) + 4 tRNA(Gln) + 5 tRNA(Glu) + 15 tRNA(Gly) + 3 tRNA(His) + 7 tRNA(Ile) + 18 tRNA(Leu) + 5 tRNA(Lys) + 9 tRNA(Met) + 8 tRNA(Phe) + 6 tRNA(Pro) + 7 tRNA(Ser) + 11 tRNA(Thr) + 5 tRNA(Trp) + 6 tRNA(Tyr) + 8 tRNA(Val) + YLL053C_peptide in the cytoplasm. r_YLL053C_peptide_translation, no gene assigned.
- 1654 H2O + 827 ATP + 827 GTP + 23 Ala-tRNA(Ala) + 22 Arg-tRNA(Arg) + 19 Asn-tRNA(Asn) + 28 Asp-tRNA(Asp) + Cys-tRNA(Cys) + 18 Gln-tRNA(Gln) + 28 Glu-tRNA(Glu) + 23 Gly-tRNA(Gly) + 19 His-tRNA(His) + 19 Ile-tRNA(Ile) + 40 Leu-tRNA(Leu) + 26 Lys-tRNA(Lys) + 2 Met-tRNA(Met) + 20 Phe-tRNA(Phe) + 27 Pro-tRNA(Pro) + 30 Ser-tRNA(Ser) + 21 Thr-tRNA(Thr) + 5 Trp-tRNA(Trp) + 16 Tyr-tRNA(Tyr) + 26 Val-tRNA(Val) → 1654 H+ + 1654 phosphate + 827 ADP + 827 GDP + 23 tRNA(Ala) + 22 tRNA(Arg) + 19 tRNA(Asn) + 28 tRNA(Asp) + tRNA(Cys) + 18 tRNA(Gln) + 28 tRNA(Glu) + 23 tRNA(Gly) + 19 tRNA(His) + 19 tRNA(Ile) + 40 tRNA(Leu) + 26 tRNA(Lys) + 2 tRNA(Met) + 20 tRNA(Phe) + 27 tRNA(Pro) + 30 tRNA(Ser) + 21 tRNA(Thr) + 5 tRNA(Trp) + 16 tRNA(Tyr) + 26 tRNA(Val) + YLL057C_peptide in the cytoplasm. r_YLL057C_peptide_translation, no gene assigned.
- 2306 H2O + 1153 ATP + 1153 GTP + 35 Ala-tRNA(Ala) + 25 Arg-tRNA(Arg) + 33 Asn-tRNA(Asn) + 25 Asp-tRNA(Asp) + 11 Cys-tRNA(Cys) + 11 Gln-tRNA(Gln) + 47 Glu-tRNA(Glu) + 41 Gly-tRNA(Gly) + 6 His-tRNA(His) + 24 Ile-tRNA(Ile) + 58 Leu-tRNA(Leu) + 46 Lys-tRNA(Lys) + 7 Met-tRNA(Met) + 36 Phe-tRNA(Phe) + 28 Pro-tRNA(Pro) + 46 Ser-tRNA(Ser) + 28 Thr-tRNA(Thr) + 6 Trp-tRNA(Trp) + 19 Tyr-tRNA(Tyr) + 44 Val-tRNA(Val) → 2306 H+ + 2306 phosphate + 1153 ADP + 1153 GDP + 35 tRNA(Ala) + 25 tRNA(Arg) + 33 tRNA(Asn) + 25 tRNA(Asp) + 11 tRNA(Cys) + 11 tRNA(Gln) + 47 tRNA(Glu) + 41 tRNA(Gly) + 6 tRNA(His) + 24 tRNA(Ile) + 58 tRNA(Leu) + 46 tRNA(Lys) + 7 tRNA(Met) + 36 tRNA(Phe) + 28 tRNA(Pro) + 46 tRNA(Ser) + 28 tRNA(Thr) + 6 tRNA(Trp) + 19 tRNA(Tyr) + 44 tRNA(Val) + YLL058W_peptide in the cytoplasm. r_YLL058W_peptide_translation, no gene assigned.
- 938 H2O + 469 ATP + 469 GTP + 18 Ala-tRNA(Ala) + 13 Arg-tRNA(Arg) + 7 Asn-tRNA(Asn) + 10 Asp-tRNA(Asp) + 2 Cys-tRNA(Cys) + 7 Gln-tRNA(Gln) + 18 Glu-tRNA(Glu) + 17 Gly-tRNA(Gly) + 6 His-tRNA(His) + 14 Ile-tRNA(Ile) + 24 Leu-tRNA(Leu) + 18 Lys-tRNA(Lys) + 10 Met-tRNA(Met) + 7 Phe-tRNA(Phe) + 13 Pro-tRNA(Pro) + 10 Ser-tRNA(Ser) + 12 Thr-tRNA(Thr) + 3 Trp-tRNA(Trp) + 10 Tyr-tRNA(Tyr) + 15 Val-tRNA(Val) → 938 H+ + 938 phosphate + 469 ADP + 469 GDP + 18 tRNA(Ala) + 13 tRNA(Arg) + 7 tRNA(Asn) + 10 tRNA(Asp) + 2 tRNA(Cys) + 7 tRNA(Gln) + 18 tRNA(Glu) + 17 tRNA(Gly) + 6 tRNA(His) + 14 tRNA(Ile) + 24 tRNA(Leu) + 18 tRNA(Lys) + 10 tRNA(Met) + 7 tRNA(Phe) + 13 tRNA(Pro) + 10 tRNA(Ser) + 12 tRNA(Thr) + 3 tRNA(Trp) + 10 tRNA(Tyr) + 15 tRNA(Val) + YLL060C_peptide in the cytoplasm. r_YLL060C_peptide_translation, no gene assigned.
- 2338 H2O + 1169 ATP + 1169 GTP + 44 Ala-tRNA(Ala) + 25 Arg-tRNA(Arg) + 19 Asn-tRNA(Asn) + 19 Asp-tRNA(Asp) + 17 Cys-tRNA(Cys) + 12 Gln-tRNA(Gln) + 22 Glu-tRNA(Glu) + 48 Gly-tRNA(Gly) + 8 His-tRNA(His) + 54 Ile-tRNA(Ile) + 54 Leu-tRNA(Leu) + 20 Lys-tRNA(Lys) + 17 Met-tRNA(Met) + 39 Phe-tRNA(Phe) + 21 Pro-tRNA(Pro) + 63 Ser-tRNA(Ser) + 25 Thr-tRNA(Thr) + 10 Trp-tRNA(Trp) + 26 Tyr-tRNA(Tyr) + 41 Val-tRNA(Val) → 2338 H+ + 2338 phosphate + 1169 ADP + 1169 GDP + 44 tRNA(Ala) + 25 tRNA(Arg) + 19 tRNA(Asn) + 19 tRNA(Asp) + 17 tRNA(Cys) + 12 tRNA(Gln) + 22 tRNA(Glu) + 48 tRNA(Gly) + 8 tRNA(His) + 54 tRNA(Ile) + 54 tRNA(Leu) + 20 tRNA(Lys) + 17 tRNA(Met) + 39 tRNA(Phe) + 21 tRNA(Pro) + 63 tRNA(Ser) + 25 tRNA(Thr) + 10 tRNA(Trp) + 26 tRNA(Tyr) + 41 tRNA(Val) + YLL061W_peptide in the cytoplasm. r_YLL061W_peptide_translation, no gene assigned.
- 1302 H2O + 651 ATP + 651 GTP + 15 Ala-tRNA(Ala) + 12 Arg-tRNA(Arg) + 21 Asn-tRNA(Asn) + 17 Asp-tRNA(Asp) + 4 Cys-tRNA(Cys) + 7 Gln-tRNA(Gln) + 26 Glu-tRNA(Glu) + 23 Gly-tRNA(Gly) + 8 His-tRNA(His) + 32 Ile-tRNA(Ile) + 27 Leu-tRNA(Leu) + 21 Lys-tRNA(Lys) + 8 Met-tRNA(Met) + 15 Phe-tRNA(Phe) + 17 Pro-tRNA(Pro) + 23 Ser-tRNA(Ser) + 16 Thr-tRNA(Thr) + 6 Trp-tRNA(Trp) + 12 Tyr-tRNA(Tyr) + 15 Val-tRNA(Val) → 1302 H+ + 1302 phosphate + 651 ADP + 651 GDP + 15 tRNA(Ala) + 12 tRNA(Arg) + 21 tRNA(Asn) + 17 tRNA(Asp) + 4 tRNA(Cys) + 7 tRNA(Gln) + 26 tRNA(Glu) + 23 tRNA(Gly) + 8 tRNA(His) + 32 tRNA(Ile) + 27 tRNA(Leu) + 21 tRNA(Lys) + 8 tRNA(Met) + 15 tRNA(Phe) + 17 tRNA(Pro) + 23 tRNA(Ser) + 16 tRNA(Thr) + 6 tRNA(Trp) + 12 tRNA(Tyr) + 15 tRNA(Val) + YLL062C_peptide in the cytoplasm. r_YLL062C_peptide_translation, no gene assigned.
- 770 H2O + 385 ATP + 385 GTP + 13 Ala-tRNA(Ala) + 7 Arg-tRNA(Arg) + 8 Asn-tRNA(Asn) + 11 Asp-tRNA(Asp) + 3 Cys-tRNA(Cys) + 10 Gln-tRNA(Gln) + 13 Glu-tRNA(Glu) + 12 Gly-tRNA(Gly) + 5 His-tRNA(His) + 19 Ile-tRNA(Ile) + 18 Leu-tRNA(Leu) + 13 Lys-tRNA(Lys) + 4 Met-tRNA(Met) + Phe-tRNA(Phe) + 10 Pro-tRNA(Pro) + 10 Ser-tRNA(Ser) + 6 Thr-tRNA(Thr) + 3 Trp-tRNA(Trp) + 7 Tyr-tRNA(Tyr) + 19 Val-tRNA(Val) → 770 H+ + 770 phosphate + 385 ADP + 385 GDP + 13 tRNA(Ala) + 7 tRNA(Arg) + 8 tRNA(Asn) + 11 tRNA(Asp) + 3 tRNA(Cys) + 10 tRNA(Gln) + 13 tRNA(Glu) + 12 tRNA(Gly) + 5 tRNA(His) + 19 tRNA(Ile) + 18 tRNA(Leu) + 13 tRNA(Lys) + 4 tRNA(Met) + tRNA(Phe) + 10 tRNA(Pro) + 10 tRNA(Ser) + 6 tRNA(Thr) + 3 tRNA(Trp) + 7 tRNA(Tyr) + 19 tRNA(Val) + YLR011W_peptide in the cytoplasm. r_YLR011W_peptide_translation, no gene assigned.
- 1354 H2O + 677 ATP + 677 GTP + 19 Ala-tRNA(Ala) + 15 Arg-tRNA(Arg) + 19 Asn-tRNA(Asn) + 11 Asp-tRNA(Asp) + 6 Cys-tRNA(Cys) + 9 Gln-tRNA(Gln) + 23 Glu-tRNA(Glu) + 22 Gly-tRNA(Gly) + 11 His-tRNA(His) + 24 Ile-tRNA(Ile) + 24 Leu-tRNA(Leu) + 20 Lys-tRNA(Lys) + 15 Met-tRNA(Met) + 17 Phe-tRNA(Phe) + 22 Pro-tRNA(Pro) + 25 Ser-tRNA(Ser) + 21 Thr-tRNA(Thr) + 3 Trp-tRNA(Trp) + 11 Tyr-tRNA(Tyr) + 21 Val-tRNA(Val) → 1354 H+ + 1354 phosphate + 677 ADP + 677 GDP + 19 tRNA(Ala) + 15 tRNA(Arg) + 19 tRNA(Asn) + 11 tRNA(Asp) + 6 tRNA(Cys) + 9 tRNA(Gln) + 23 tRNA(Glu) + 22 tRNA(Gly) + 11 tRNA(His) + 24 tRNA(Ile) + 24 tRNA(Leu) + 20 tRNA(Lys) + 15 tRNA(Met) + 17 tRNA(Phe) + 22 tRNA(Pro) + 25 tRNA(Ser) + 21 tRNA(Thr) + 3 tRNA(Trp) + 11 tRNA(Tyr) + 21 tRNA(Val) + YLR017W_peptide in the cytoplasm. r_YLR017W_peptide_translation, no gene assigned.
- 2158 H2O + 1079 ATP + 1079 GTP + 28 Ala-tRNA(Ala) + 26 Arg-tRNA(Arg) + 39 Asn-tRNA(Asn) + 40 Asp-tRNA(Asp) + 2 Cys-tRNA(Cys) + 15 Gln-tRNA(Gln) + 26 Glu-tRNA(Glu) + 26 Gly-tRNA(Gly) + 15 His-tRNA(His) + 31 Ile-tRNA(Ile) + 57 Leu-tRNA(Leu) + 43 Lys-tRNA(Lys) + 18 Met-tRNA(Met) + 29 Phe-tRNA(Phe) + 24 Pro-tRNA(Pro) + 36 Ser-tRNA(Ser) + 19 Thr-tRNA(Thr) + 14 Trp-tRNA(Trp) + 20 Tyr-tRNA(Tyr) + 31 Val-tRNA(Val) → 2158 H+ + 2158 phosphate + 1079 ADP + 1079 GDP + 28 tRNA(Ala) + 26 tRNA(Arg) + 39 tRNA(Asn) + 40 tRNA(Asp) + 2 tRNA(Cys) + 15 tRNA(Gln) + 26 tRNA(Glu) + 26 tRNA(Gly) + 15 tRNA(His) + 31 tRNA(Ile) + 57 tRNA(Leu) + 43 tRNA(Lys) + 18 tRNA(Met) + 29 tRNA(Phe) + 24 tRNA(Pro) + 36 tRNA(Ser) + 19 tRNA(Thr) + 14 tRNA(Trp) + 20 tRNA(Tyr) + 31 tRNA(Val) + YLR020C_peptide in the cytoplasm. r_YLR020C_peptide_translation, no gene assigned.
- 1678 H2O + 839 ATP + 839 GTP + 42 Ala-tRNA(Ala) + 13 Arg-tRNA(Arg) + 20 Asn-tRNA(Asn) + 20 Asp-tRNA(Asp) + 4 Cys-tRNA(Cys) + 19 Gln-tRNA(Gln) + 19 Glu-tRNA(Glu) + 28 Gly-tRNA(Gly) + 13 His-tRNA(His) + 24 Ile-tRNA(Ile) + 38 Leu-tRNA(Leu) + 29 Lys-tRNA(Lys) + 9 Met-tRNA(Met) + 19 Phe-tRNA(Phe) + 18 Pro-tRNA(Pro) + 29 Ser-tRNA(Ser) + 27 Thr-tRNA(Thr) + 6 Trp-tRNA(Trp) + 14 Tyr-tRNA(Tyr) + 28 Val-tRNA(Val) → 1678 H+ + 1678 phosphate + 839 ADP + 839 GDP + 42 tRNA(Ala) + 13 tRNA(Arg) + 20 tRNA(Asn) + 20 tRNA(Asp) + 4 tRNA(Cys) + 19 tRNA(Gln) + 19 tRNA(Glu) + 28 tRNA(Gly) + 13 tRNA(His) + 24 tRNA(Ile) + 38 tRNA(Leu) + 29 tRNA(Lys) + 9 tRNA(Met) + 19 tRNA(Phe) + 18 tRNA(Pro) + 29 tRNA(Ser) + 27 tRNA(Thr) + 6 tRNA(Trp) + 14 tRNA(Tyr) + 28 tRNA(Val) + YLR027C_peptide in the cytoplasm. r_YLR027C_peptide_translation, no gene assigned.
- 2370 H2O + 1185 ATP + 1185 GTP + 55 Ala-tRNA(Ala) + 25 Arg-tRNA(Arg) + 29 Asn-tRNA(Asn) + 38 Asp-tRNA(Asp) + 7 Cys-tRNA(Cys) + 24 Gln-tRNA(Gln) + 35 Glu-tRNA(Glu) + 37 Gly-tRNA(Gly) + 12 His-tRNA(His) + 33 Ile-tRNA(Ile) + 53 Leu-tRNA(Leu) + 42 Lys-tRNA(Lys) + 10 Met-tRNA(Met) + 25 Phe-tRNA(Phe) + 27 Pro-tRNA(Pro) + 40 Ser-tRNA(Ser) + 25 Thr-tRNA(Thr) + 5 Trp-tRNA(Trp) + 19 Tyr-tRNA(Tyr) + 51 Val-tRNA(Val) → 2370 H+ + 2370 phosphate + 1185 ADP + 1185 GDP + 55 tRNA(Ala) + 25 tRNA(Arg) + 29 tRNA(Asn) + 38 tRNA(Asp) + 7 tRNA(Cys) + 24 tRNA(Gln) + 35 tRNA(Glu) + 37 tRNA(Gly) + 12 tRNA(His) + 33 tRNA(Ile) + 53 tRNA(Leu) + 42 tRNA(Lys) + 10 tRNA(Met) + 25 tRNA(Phe) + 27 tRNA(Pro) + 40 tRNA(Ser) + 25 tRNA(Thr) + 5 tRNA(Trp) + 19 tRNA(Tyr) + 51 tRNA(Val) + YLR028C_peptide in the cytoplasm. r_YLR028C_peptide_translation, no gene assigned.
- 338 H2O + 169 ATP + 169 GTP + 5 Ala-tRNA(Ala) + 2 Arg-tRNA(Arg) + 5 Asn-tRNA(Asn) + 9 Asp-tRNA(Asp) + 4 Cys-tRNA(Cys) + 6 Gln-tRNA(Gln) + 4 Glu-tRNA(Glu) + 4 Gly-tRNA(Gly) + 3 His-tRNA(His) + 3 Ile-tRNA(Ile) + 3 Leu-tRNA(Leu) + 7 Lys-tRNA(Lys) + 3 Met-tRNA(Met) + 5 Phe-tRNA(Phe) + 4 Pro-tRNA(Pro) + 3 Ser-tRNA(Ser) + 3 Thr-tRNA(Thr) + 4 Trp-tRNA(Trp) + 3 Tyr-tRNA(Tyr) + 4 Val-tRNA(Val) → 338 H+ + 338 phosphate + 169 ADP + 169 GDP + 5 tRNA(Ala) + 2 tRNA(Arg) + 5 tRNA(Asn) + 9 tRNA(Asp) + 4 tRNA(Cys) + 6 tRNA(Gln) + 4 tRNA(Glu) + 4 tRNA(Gly) + 3 tRNA(His) + 3 tRNA(Ile) + 3 tRNA(Leu) + 7 tRNA(Lys) + 3 tRNA(Met) + 5 tRNA(Phe) + 4 tRNA(Pro) + 3 tRNA(Ser) + 3 tRNA(Thr) + 4 tRNA(Trp) + 3 tRNA(Tyr) + 4 tRNA(Val) + YLR038C_peptide in the cytoplasm. r_YLR038C_peptide_translation, no gene assigned.
- 418 H2O + 209 ATP + 209 GTP + 16 Ala-tRNA(Ala) + 4 Asn-tRNA(Asn) + 7 Asp-tRNA(Asp) + 2 Cys-tRNA(Cys) + 6 Gln-tRNA(Gln) + 6 Glu-tRNA(Glu) + 4 Gly-tRNA(Gly) + 5 Ile-tRNA(Ile) + 6 Leu-tRNA(Leu) + 10 Lys-tRNA(Lys) + 5 Met-tRNA(Met) + 6 Phe-tRNA(Phe) + 5 Pro-tRNA(Pro) + 4 Ser-tRNA(Ser) + 4 Thr-tRNA(Thr) + Trp-tRNA(Trp) + 3 Tyr-tRNA(Tyr) + 10 Val-tRNA(Val) → 418 H+ + 418 phosphate + 209 ADP + 209 GDP + 16 tRNA(Ala) + 4 tRNA(Asn) + 7 tRNA(Asp) + 2 tRNA(Cys) + 6 tRNA(Gln) + 6 tRNA(Glu) + 4 tRNA(Gly) + 5 tRNA(Ile) + 6 tRNA(Leu) + 10 tRNA(Lys) + 5 tRNA(Met) + 6 tRNA(Phe) + 5 tRNA(Pro) + 4 tRNA(Ser) + 4 tRNA(Thr) + tRNA(Trp) + 3 tRNA(Tyr) + 10 tRNA(Val) + YLR043C_peptide in the cytoplasm. r_YLR043C_peptide_translation, no gene assigned.
- 2258 H2O + 1129 ATP + 1129 GTP + 54 Ala-tRNA(Ala) + 15 Arg-tRNA(Arg) + 29 Asn-tRNA(Asn) + 29 Asp-tRNA(Asp) + 4 Cys-tRNA(Cys) + 22 Gln-tRNA(Gln) + 30 Glu-tRNA(Glu) + 42 Gly-tRNA(Gly) + 12 His-tRNA(His) + 37 Ile-tRNA(Ile) + 54 Leu-tRNA(Leu) + 35 Lys-tRNA(Lys) + 14 Met-tRNA(Met) + 23 Phe-tRNA(Phe) + 26 Pro-tRNA(Pro) + 30 Ser-tRNA(Ser) + 44 Thr-tRNA(Thr) + 7 Trp-tRNA(Trp) + 17 Tyr-tRNA(Tyr) + 40 Val-tRNA(Val) → 2258 H+ + 2258 phosphate + 1129 ADP + 1129 GDP + 54 tRNA(Ala) + 15 tRNA(Arg) + 29 tRNA(Asn) + 29 tRNA(Asp) + 4 tRNA(Cys) + 22 tRNA(Gln) + 30 tRNA(Glu) + 42 tRNA(Gly) + 12 tRNA(His) + 37 tRNA(Ile) + 54 tRNA(Leu) + 35 tRNA(Lys) + 14 tRNA(Met) + 23 tRNA(Phe) + 26 tRNA(Pro) + 30 tRNA(Ser) + 44 tRNA(Thr) + 7 tRNA(Trp) + 17 tRNA(Tyr) + 40 tRNA(Val) + YLR044C_peptide in the cytoplasm. r_YLR044C_peptide_translation, no gene assigned.
- 2750 H2O + 1375 ATP + 1375 GTP + 28 Ala-tRNA(Ala) + 41 Arg-tRNA(Arg) + 36 Asn-tRNA(Asn) + 30 Asp-tRNA(Asp) + 12 Cys-tRNA(Cys) + 16 Gln-tRNA(Gln) + 26 Glu-tRNA(Glu) + 33 Gly-tRNA(Gly) + 29 His-tRNA(His) + 59 Ile-tRNA(Ile) + 80 Leu-tRNA(Leu) + 33 Lys-tRNA(Lys) + 11 Met-tRNA(Met) + 41 Phe-tRNA(Phe) + 39 Pro-tRNA(Pro) + 55 Ser-tRNA(Ser) + 39 Thr-tRNA(Thr) + 11 Trp-tRNA(Trp) + 29 Tyr-tRNA(Tyr) + 39 Val-tRNA(Val) → 2750 H+ + 2750 phosphate + 1375 ADP + 1375 GDP + 28 tRNA(Ala) + 41 tRNA(Arg) + 36 tRNA(Asn) + 30 tRNA(Asp) + 12 tRNA(Cys) + 16 tRNA(Gln) + 26 tRNA(Glu) + 33 tRNA(Gly) + 29 tRNA(His) + 59 tRNA(Ile) + 80 tRNA(Leu) + 33 tRNA(Lys) + 11 tRNA(Met) + 41 tRNA(Phe) + 39 tRNA(Pro) + 55 tRNA(Ser) + 39 tRNA(Thr) + 11 tRNA(Trp) + 29 tRNA(Tyr) + 39 tRNA(Val) + YLR047C_peptide in the cytoplasm. r_YLR047C_peptide_translation, no gene assigned.
- 1466 H2O + 733 ATP + 733 GTP + 18 Ala-tRNA(Ala) + 14 Arg-tRNA(Arg) + 20 Asn-tRNA(Asn) + 20 Asp-tRNA(Asp) + 4 Cys-tRNA(Cys) + 8 Gln-tRNA(Gln) + 14 Glu-tRNA(Glu) + 14 Gly-tRNA(Gly) + 18 His-tRNA(His) + 19 Ile-tRNA(Ile) + 44 Leu-tRNA(Leu) + 20 Lys-tRNA(Lys) + 10 Met-tRNA(Met) + 26 Phe-tRNA(Phe) + 17 Pro-tRNA(Pro) + 25 Ser-tRNA(Ser) + 18 Thr-tRNA(Thr) + 10 Trp-tRNA(Trp) + 20 Tyr-tRNA(Tyr) + 27 Val-tRNA(Val) → 1466 H+ + 1466 phosphate + 733 ADP + 733 GDP + 18 tRNA(Ala) + 14 tRNA(Arg) + 20 tRNA(Asn) + 20 tRNA(Asp) + 4 tRNA(Cys) + 8 tRNA(Gln) + 14 tRNA(Glu) + 14 tRNA(Gly) + 18 tRNA(His) + 19 tRNA(Ile) + 44 tRNA(Leu) + 20 tRNA(Lys) + 10 tRNA(Met) + 26 tRNA(Phe) + 17 tRNA(Pro) + 25 tRNA(Ser) + 18 tRNA(Thr) + 10 tRNA(Trp) + 20 tRNA(Tyr) + 27 tRNA(Val) + YLR056W_peptide in the cytoplasm. r_YLR056W_peptide_translation, no gene assigned.
- 3402 H2O + 1701 ATP + 1701 GTP + 24 Ala-tRNA(Ala) + 36 Arg-tRNA(Arg) + 54 Asn-tRNA(Asn) + 61 Asp-tRNA(Asp) + 7 Cys-tRNA(Cys) + 34 Gln-tRNA(Gln) + 53 Glu-tRNA(Glu) + 44 Gly-tRNA(Gly) + 11 His-tRNA(His) + 64 Ile-tRNA(Ile) + 91 Leu-tRNA(Leu) + 63 Lys-tRNA(Lys) + 24 Met-tRNA(Met) + 44 Phe-tRNA(Phe) + 35 Pro-tRNA(Pro) + 81 Ser-tRNA(Ser) + 50 Thr-tRNA(Thr) + 9 Trp-tRNA(Trp) + 28 Tyr-tRNA(Tyr) + 37 Val-tRNA(Val) → 3402 H+ + 3402 phosphate + 1701 ADP + 1701 GDP + 24 tRNA(Ala) + 36 tRNA(Arg) + 54 tRNA(Asn) + 61 tRNA(Asp) + 7 tRNA(Cys) + 34 tRNA(Gln) + 53 tRNA(Glu) + 44 tRNA(Gly) + 11 tRNA(His) + 64 tRNA(Ile) + 91 tRNA(Leu) + 63 tRNA(Lys) + 24 tRNA(Met) + 44 tRNA(Phe) + 35 tRNA(Pro) + 81 tRNA(Ser) + 50 tRNA(Thr) + 9 tRNA(Trp) + 28 tRNA(Tyr) + 37 tRNA(Val) + YLR057W_peptide in the cytoplasm. r_YLR057W_peptide_translation, no gene assigned.
- 1882 H2O + 941 ATP + 941 GTP + 39 Ala-tRNA(Ala) + 23 Arg-tRNA(Arg) + 20 Asn-tRNA(Asn) + 26 Asp-tRNA(Asp) + 5 Cys-tRNA(Cys) + 15 Gln-tRNA(Gln) + 29 Glu-tRNA(Glu) + 35 Gly-tRNA(Gly) + 16 His-tRNA(His) + 31 Ile-tRNA(Ile) + 37 Leu-tRNA(Leu) + 31 Lys-tRNA(Lys) + 12 Met-tRNA(Met) + 15 Phe-tRNA(Phe) + 24 Pro-tRNA(Pro) + 29 Ser-tRNA(Ser) + 26 Thr-tRNA(Thr) + 3 Trp-tRNA(Trp) + 23 Tyr-tRNA(Tyr) + 31 Val-tRNA(Val) → 1882 H+ + 1882 phosphate + 941 ADP + 941 GDP + 39 tRNA(Ala) + 23 tRNA(Arg) + 20 tRNA(Asn) + 26 tRNA(Asp) + 5 tRNA(Cys) + 15 tRNA(Gln) + 29 tRNA(Glu) + 35 tRNA(Gly) + 16 tRNA(His) + 31 tRNA(Ile) + 37 tRNA(Leu) + 31 tRNA(Lys) + 12 tRNA(Met) + 15 tRNA(Phe) + 24 tRNA(Pro) + 29 tRNA(Ser) + 26 tRNA(Thr) + 3 tRNA(Trp) + 23 tRNA(Tyr) + 31 tRNA(Val) + YLR058C_peptide in the cytoplasm. r_YLR058C_peptide_translation, no gene assigned.
- 2386 H2O + 1193 ATP + 1193 GTP + 37 Ala-tRNA(Ala) + 25 Arg-tRNA(Arg) + 32 Asn-tRNA(Asn) + 40 Asp-tRNA(Asp) + 9 Cys-tRNA(Cys) + 18 Gln-tRNA(Gln) + 47 Glu-tRNA(Glu) + 28 Gly-tRNA(Gly) + 15 His-tRNA(His) + 43 Ile-tRNA(Ile) + 55 Leu-tRNA(Leu) + 46 Lys-tRNA(Lys) + 14 Met-tRNA(Met) + 29 Phe-tRNA(Phe) + 30 Pro-tRNA(Pro) + 38 Ser-tRNA(Ser) + 30 Thr-tRNA(Thr) + 4 Trp-tRNA(Trp) + 17 Tyr-tRNA(Tyr) + 39 Val-tRNA(Val) → 2386 H+ + 2386 phosphate + 1193 ADP + 1193 GDP + 37 tRNA(Ala) + 25 tRNA(Arg) + 32 tRNA(Asn) + 40 tRNA(Asp) + 9 tRNA(Cys) + 18 tRNA(Gln) + 47 tRNA(Glu) + 28 tRNA(Gly) + 15 tRNA(His) + 43 tRNA(Ile) + 55 tRNA(Leu) + 46 tRNA(Lys) + 14 tRNA(Met) + 29 tRNA(Phe) + 30 tRNA(Pro) + 38 tRNA(Ser) + 30 tRNA(Thr) + 4 tRNA(Trp) + 17 tRNA(Tyr) + 39 tRNA(Val) + YLR060W_peptide in the cytoplasm. r_YLR060W_peptide_translation, no gene assigned.